A KEGG organism pathway
Organism: Mycobacterium avium subsp. paratuberculosis MAP4 (Prokaryotes > Bacteria > Actinomycetota > Mycobacterium)
Genes are placed on KEGG's reference pathway by orthology. The organism may not use every step.
Only part of this genome's gene assignments is listed here.

Reactions
dTDP-glucose => dTDP-4-oxo-6-deoxy-D-glucose. dTDP-glucose <=> dTDP-4-oxo-6-deoxy-D-glucose + H2O (R06513, EC 4.2.1.46). Catalysed by dTDP-glucose 4,6-dehydratase: MAP4_0537, MAP4_4350.

Other genes on the map
MAP4_0937: putative glycosyl transferase family protein [K16444; EC 2.4.1.310]

This pathway is Biosynthesis of vancomycin group antibiotics - Mycobacterium avium subsp. paratuberculosis MAP4.
KEGG pathway mao01055
Class: Metabolism > Metabolism of terpenoids and polyketides
